Cardiolipin Biosynthesis CL(14:0/14:1(11Z)/16:1(11Z)/24:0) (PW008367)

Organism: Saccharomyces cerevisiae S288C
Source: YMDB

Reactions of these enzymes among the pathway's metabolites
1. PA(14:0/14:1(11Z)) + Hydrogen Ion + Cytidine triphosphate => Pyrophosphate + CDP-DG(14:0/14:1(11Z)); enzyme: Phosphatidate cytidylyltransferase (CDS1), Phosphatidate cytidylyltransferase, mitochondrial (TAM41)
2. CDP-DG(14:0/14:1(11Z)) + Glycerol 3-phosphate => PGP(16:0/16:0) + Hydrogen Ion + Cytidine monophosphate; enzyme: CDP-diacylglycerol--glycerol-3-phosphate 3-phosphatidyltransferase (PGS1)
3. PGP(16:0/16:0) + water => phosphate + PG(16:0/16:0); enzyme: Phosphatidylglycerophosphatase GEP4, mitochondrial (GEP4)
4. PG(16:0/16:0) + CDP-DG(16:1(11Z)/24:0) => Cytidine monophosphate + Hydrogen Ion + CL(14:0/14:1(11Z)/16:1(11Z)/24:0); enzyme: Cardiolipin synthase (CRD1)
5. CL(14:0/14:1(11Z)/16:1(11Z)/24:0) => 1-MLCL(0:0/16:0/16:0/16:0); enzyme: Cld1p (N1P9W4)
6. 2-MLCL(16:0/16:0/16:0/0:0) => CL(14:0/14:1(11Z)/16:1(11Z)/24:0); enzyme: Taz1p (N1NWI7)

Proteins
Probable 1-acyl-sn-glycerol-3-phosphate acyltransferase (SLC1, YDL052C, P33333); Glycerol-3-phosphate O-acyltransferase 1 (GPT1, YBL011W, P32784); Glycerol-3-phosphate O-acyltransferase 2 (GPT2, YKR067W, P36148); Lysophospholipid acyltransferase (ALE1, YOR175C, Q08548); CDP-diacylglycerol--glycerol-3-phosphate 3-phosphatidyltransferase (PGS1, YCL004W, P25578); Phosphatidate cytidylyltransferase (CDS1, YBR029C, P38221); Cardiolipin synthase (CRD1, YDL142C, Q07560); Lipase 5 (TGL5, YOR081C, Q12043); Lipase 4 (TGL4, YKR089C, P36165); Phosphatidylglycerophosphatase GEP4, mitochondrial (GEP4, YHR100C, P38812); Taz1p (N1NWI7); Cld1p (N1P9W4); Mitochondrial distribution and morphology protein 35 (MDM35, YKL053C-A, O60200); Mitochondrial distribution and morphology protein 10 (MDM10, YAL010C, P18409); Maintenance of mitochondrial morphology protein 1 (MMM1, YLL006W, P41800); Mitochondrial distribution and morphology protein 34 (MDM34, YGL219C, P53083); Phosphatidate cytidylyltransferase, mitochondrial (TAM41, YGR046W, P53230); Protein UPS1, mitochondrial (UPS1, YLR193C, Q05776); Lysophosphatidic acid:oleoyl-CoA acyltransferase 1 (LOA1, YPR139C, Q06508); Mitochondrial distribution and morphology protein 12 (MDM12, YOL009C, Q92328)

Metabolites
Coenzyme A; Glycerol 3-phosphate; Pyrophosphate; LPA(16:0/0:0); Cytidine triphosphate; Palmityl-CoA; Dihydroxyacetone phosphate; Cytidine monophosphate; NADPH; NADP; hexadec-2-enoyl-CoA; palmitoyl-CoA; hydron; water; phosphate; PA(16:0/16:1(9Z)); CL(14:0/14:1(11Z)/16:1(11Z)/24:0); 1-MLCL(0:0/16:0/16:0/16:0); 2-MLCL(16:0/16:0/16:0/0:0); CDP-DG(14:0/14:1(11Z)); CDP-DG(16:1(11Z)/24:0); PA(14:0/14:1(11Z)); PGP(16:0/16:0); PG(16:0/16:0); Glycerone phosphate